# Glycolysis / Gluconeogenesis - Pseudomonas chlororaphis PCL1606
KEGG pathway pcz00010
Organism: Pseudomonas chlororaphis PCL1606 (Prokaryotes > Bacteria > other Gammaproteobacteria > Pseudomonas)
Projected from a reference pathway through KEGG orthologs, so not all of it need apply to this organism.
Class: Metabolism > Carbohydrate metabolism

Glycolysis is the process of converting glucose into pyruvate and generating small amounts of ATP (energy) and NADH (reducing power). It is a central pathway that produces important precursor metabolites: six-carbon compounds of glucose-6P and fructose-6P and three-carbon compounds of glycerone-P, glyceraldehyde-3P, glycerate-3P, phosphoenolpyruvate, and pyruvate. Acetyl-CoA, another important precursor metabolite, is produced by oxidative decarboxylation of pyruvate. When the enzyme genes of this pathway are examined in completely sequenced genomes, the reaction steps of three-carbon compounds from glycerone-P to pyruvate form a conserved core module, which is found in almost all organisms and which sometimes contains operon structures in bacterial genomes. Gluconeogenesis is a synthesis pathway of glucose from noncarbohydrate precursors. It is essentially a reversal of glycolysis with minor variations of alternative paths.

## Gluconeogenesis, oxaloacetate => fructose-6P (module M00003, complete in this genome)
(1) Oxaloacetate => Phosphoenolpyruvate. ATP + Oxaloacetate <=> ADP + Phosphoenolpyruvate + CO2 (R00341, EC 4.1.1.49). Catalysed by phosphoenolpyruvate carboxykinase (ATP): PCL1606_57920.
(2) Phosphoenolpyruvate <=> 2-Phospho-D-glycerate. 2-Phospho-D-glycerate <=> Phosphoenolpyruvate + H2O (R00658, EC 4.2.1.11). Catalysed by enolase 1/2/3: PCL1606_49040.
(3) 2-Phospho-D-glycerate <=> 3-Phospho-D-glycerate (R01518, EC 5.4.2.12). Catalysed by 2,3-bisphosphoglycerate-independent phosphoglycerate mutase: PCL1606_57210.
(4) 3-Phospho-D-glycerate <=> 3-Phospho-D-glyceroyl phosphate. ATP + 3-Phospho-D-glycerate <=> ADP + 3-Phospho-D-glyceroyl phosphate (R01512, EC 2.7.2.3). Catalysed by phosphoglycerate kinase: PCL1606_04280.
(5) 3-Phospho-D-glyceroyl phosphate <=> D-Glyceraldehyde 3-phosphate. D-Glyceraldehyde 3-phosphate + Orthophosphate + NAD+ <=> 3-Phospho-D-glyceroyl phosphate + NADH + H+ (R01061, EC 1.2.1.12). Catalysed by glyceraldehyde 3-phosphate dehydrogenase (phosphorylating): PCL1606_15550, PCL1606_40800.
(6) D-Glyceraldehyde 3-phosphate <=> Glycerone phosphate (R01015, EC 5.3.1.1). Catalysed by triosephosphate isomerase (TIM): PCL1606_52730.
(7) Glycerone phosphate + D-Glyceraldehyde 3-phosphate <=> D-Fructose 1,6-bisphosphate. D-Fructose 1,6-bisphosphate <=> Glycerone phosphate + D-Glyceraldehyde 3-phosphate (R01068, EC 4.1.2.13). Catalysed by fructose-bisphosphate aldolase, class II: PCL1606_04310.
(8) D-Fructose 1,6-bisphosphate => D-Fructose 6-phosphate. D-Fructose 1,6-bisphosphate + H2O <=> D-Fructose 6-phosphate + Orthophosphate (R00762, EC 3.1.3.11). Catalysed by fructose-1,6-bisphosphatase I: PCL1606_56940.

## Pyruvate oxidation, pyruvate => acetyl-CoA (module M00307, complete in this genome)
(1) Pyruvate + Thiamin diphosphate => 2-(alpha-Hydroxyethyl)thiamine diphosphate. Pyruvate + Thiamin diphosphate <=> 2-(alpha-Hydroxyethyl)thiamine diphosphate + CO2 (R00014, EC 1.2.4.1). Catalysed by pyruvate dehydrogenase E1 component: PCL1606_55830.
(2) 2-(alpha-Hydroxyethyl)thiamine diphosphate + Enzyme N6-(lipoyl)lysine <=> [Dihydrolipoyllysine-residue acetyltransferase] S-acetyldihydrolipoyllysine + Thiamin diphosphate (R03270, EC 1.2.4.1). Catalysed by pyruvate dehydrogenase E1 component: PCL1606_55830.
(3) [Dihydrolipoyllysine-residue acetyltransferase] S-acetyldihydrolipoyllysine <=> Acetyl-CoA + Enzyme N6-(dihydrolipoyl)lysine. Acetyl-CoA + Enzyme N6-(dihydrolipoyl)lysine <=> CoA + [Dihydrolipoyllysine-residue acetyltransferase] S-acetyldihydrolipoyllysine (R02569, EC 2.3.1.12). Catalysed by pyruvate dehydrogenase E2 component (dihydrolipoyllysine-residue acetyltransferase): PCL1606_55850.
* Alternative to steps 1-3: Pyruvate => Acetyl-CoA. Pyruvate + CoA + NAD+ <=> Acetyl-CoA + CO2 + NADH + H+ (R00209, EC 1.2.1.104). Catalysed by pyruvate dehydrogenase E1 component: PCL1606_55830; dihydrolipoyl dehydrogenase: PCL1606_00200, PCL1606_43770, PCL1606_36770; pyruvate dehydrogenase E2 component (dihydrolipoyllysine-residue acetyltransferase): PCL1606_55850.
(4) Enzyme N6-(dihydrolipoyl)lysine <=> Enzyme N6-(lipoyl)lysine. Enzyme N6-(dihydrolipoyl)lysine + NAD+ <=> Enzyme N6-(lipoyl)lysine + NADH + H+ (R07618, EC 1.8.1.4). Catalysed by dihydrolipoyl dehydrogenase: PCL1606_00200, PCL1606_43770, PCL1606_36770.

## Glycolysis (Embden-Meyerhof pathway), glucose => pyruvate (module M00001, partly present)
(1) alpha-D-Glucose => alpha-D-Glucose 6-phosphate. ATP + alpha-D-Glucose <=> ADP + alpha-D-Glucose 6-phosphate (R01786, EC 2.7.1.2). Catalysed by glucokinase: PCL1606_15570.
(2) alpha-D-Glucose 6-phosphate <=> D-Fructose 6-phosphate (R13199, EC 5.3.1.9). Catalysed by glucose-6-phosphate isomerase: PCL1606_09890.
(3) D-Fructose 6-phosphate => D-Fructose 1,6-bisphosphate. Reaction R00756 or R05805. No gene is listed for this step.
(4) D-Fructose 1,6-bisphosphate <=> Glycerone phosphate + D-Glyceraldehyde 3-phosphate. Reaction R01068 (PCL1606_04310), as in step 7 of module M00003.
(5) Glycerone phosphate <=> D-Glyceraldehyde 3-phosphate. Reaction R01015 (PCL1606_52730), as in step 6 of module M00003.
(6) D-Glyceraldehyde 3-phosphate <=> 3-Phospho-D-glyceroyl phosphate. Reaction R01061 (PCL1606_15550, PCL1606_40800), as in step 5 of module M00003.
(7) 3-Phospho-D-glyceroyl phosphate <=> 3-Phospho-D-glycerate. Reaction R01512 (PCL1606_04280), as in step 4 of module M00003.
(8) 3-Phospho-D-glycerate <=> 2-Phospho-D-glycerate. Reaction R01518 (PCL1606_57210), as in step 3 of module M00003.
(9) 2-Phospho-D-glycerate <=> Phosphoenolpyruvate. Reaction R00658 (PCL1606_49040), as in step 2 of module M00003.
(10) Phosphoenolpyruvate => Pyruvate. ATP + Pyruvate <=> ADP + Phosphoenolpyruvate (R00200, EC 2.7.1.40). Catalysed by pyruvate kinase: PCL1606_14590, PCL1606_44110.

## Further reactions
* alpha-D-Glucose <=> beta-D-Glucose (R01602, EC 5.1.3.3). Catalysed by aldose 1-epimerase: PCL1606_42180.
* beta-D-Glucose => beta-D-Glucose 6-phosphate. ATP + beta-D-Glucose <=> ADP + beta-D-Glucose 6-phosphate (R01600, EC 2.7.1.2). Catalysed by glucokinase: PCL1606_15570.
* alpha-D-Glucose 6-phosphate <=> beta-D-Glucose 6-phosphate (R02739, EC 5.1.3.15, 5.3.1.9). Catalysed by glucose-6-phosphate 1-epimerase: PCL1606_00870; glucose-6-phosphate isomerase: PCL1606_09890.
* alpha-D-Glucose 6-phosphate <=> beta-D-Fructose 6-phosphate (R02740, EC 5.3.1.9). Catalysed by glucose-6-phosphate isomerase: PCL1606_09890.
* D-Glyceraldehyde 3-phosphate => 3-Phospho-D-glycerate. D-Glyceraldehyde 3-phosphate + NADP+ + H2O <=> 3-Phospho-D-glycerate + NADPH + H+ (R01058, EC 1.2.1.9). Catalysed by glyceraldehyde-3-phosphate dehydrogenase (NADP+): PCL1606_24110.
* Pyruvate <=> Phosphoenolpyruvate. ATP + Pyruvate + H2O <=> AMP + Phosphoenolpyruvate + Orthophosphate (R00199, EC 2.7.9.2). Catalysed by pyruvate, water dikinase: PCL1606_41710.
* Acetyl-CoA => Acetate. ATP + Acetate + CoA <=> ADP + Acetyl-CoA + Orthophosphate (R00229, EC 6.2.1.13). Catalysed by acetate---CoA ligase (ADP-forming): PCL1606_34620.
* Acetate => Acetyl-CoA. ATP + Acetate + CoA <=> AMP + Diphosphate + Acetyl-CoA (R00235, EC 6.2.1.1). Catalysed by acetyl-CoA synthetase: PCL1606_16590, PCL1606_09880, PCL1606_30950.
* Acetaldehyde <=> Acetate. Acetaldehyde + NAD+ + H2O <=> Acetate + NADH + H+ (R00710, EC 1.2.1.3). Catalysed by aldehyde dehydrogenase (NAD+): PCL1606_35160, PCL1606_34590.
* Acetaldehyde <=> Acetate. Acetaldehyde + NADP+ + H2O <=> Acetate + NADPH + H+ (R00711, EC 1.2.1.-). Catalysed by aldehyde dehydrogenase: PCL1606_07960.
* Ethanol <=> Acetaldehyde. Ethanol + NADP+ <=> Acetaldehyde + NADPH + H+ (R00746, EC 1.1.1.2). Catalysed by alcohol dehydrogenase (NADP+): PCL1606_25880, PCL1606_42160.
* Ethanol <=> Acetaldehyde. Ethanol + NAD+ <=> Acetaldehyde + NADH + H+ (R00754, EC 1.1.1.1). Catalysed by S-(hydroxymethyl)glutathione dehydrogenase / alcohol dehydrogenase: PCL1606_49000; alcohol dehydrogenase: PCL1606_47140.
* D-Glucose 1-phosphate <=> alpha-D-Glucose 6-phosphate (R00959, EC 5.4.2.2). Catalysed by phosphoglucomutase: PCL1606_28010; phosphomannomutase / phosphoglucomutase: PCL1606_01460.
* Ethanol => Acetaldehyde. Ethanol + Ubiquinone <=> Acetaldehyde + Ubiquinol (R09479, EC 1.1.5.5). Catalysed by alcohol dehydrogenase (quinone), cytochrome c subunit: PCL1606_60240.

## Compounds on the reference map, across all species
Pyruvate; Acetyl-CoA; D-Glucose; Acetate; Oxaloacetate; Thiamin diphosphate; Phosphoenolpyruvate; Acetaldehyde; D-Fructose 6-phosphate; D-Glucose 1-phosphate; Glycerone phosphate; D-Glyceraldehyde 3-phosphate; (S)-Lactate; 3-Phospho-D-glycerate; beta-D-Glucose; 3-Phospho-D-glyceroyl phosphate; alpha-D-Glucose; D-Fructose 1,6-bisphosphate; Ethanol; 2-Phospho-D-glycerate; alpha-D-Glucose 6-phosphate; 2,3-Bisphospho-D-glycerate; beta-D-Glucose 6-phosphate; Salicin; 2-(alpha-Hydroxyethyl)thiamine diphosphate; Arbutin; Arbutin 6-phosphate; Salicin 6-phosphate; Enzyme N6-(lipoyl)lysine; Enzyme N6-(dihydrolipoyl)lysine; [Dihydrolipoyllysine-residue acetyltransferase] S-acetyldihydrolipoyllysine

## Modules complete in this genome
* Glycolysis, core module involving three-carbon compounds (M00002)
* Gluconeogenesis, oxaloacetate => fructose-6P (M00003)
* Pyruvate oxidation, pyruvate => acetyl-CoA (M00307)

## Related pathways
* Citrate cycle (TCA cycle); Pentose phosphate pathway; Starch and sucrose metabolism; Pyruvate metabolism; Propanoate metabolism; Carbon fixation by Calvin cycle
